Reactions with no subsystem in Chlamydia trachomatis L2/434/Bu(f) (part 1 of 3)
Subsystem of Path2Models BMID000000142811, a genome-scale metabolic model of Chlamydia trachomatis L2/434/Bu(f). It holds 356 reactions and 137 genes.

1. MNXR22800_i
   2 a biotinylated [BCCP monomer] ⇌ a biotinylated [BCCP dimer]  (intracellular)

2. MNXR63875_i, EC 6.4.1.2
   a biotinylated [BCCP dimer] + malonyl-CoA ⇌ a carboxylated-biotinylated [BCCP dimer] + acetyl-CoA(4-)  (intracellular)
   Genes: MetaCyc_GJU4_279_MONOMER or MetaCyc_GJU4_307_MONOMER

3. MNXR20175_i, EC 6.3.4.14
   H(+) + a carboxylated-biotinylated [BCCP dimer] + ADP + phosphate ⇌ ATP + bicarbonate + a biotinylated [BCCP dimer]  (intracellular)
   Genes: MetaCyc_GJU4_128_MONOMER

4. MNXR61852_i, EC 6.4.1.2
   H(+) + ADP + phosphate + malonyl-CoA ⇌ acetyl-CoA(4-) + ATP + bicarbonate  (intracellular)
   Genes: MetaCyc_GJU4_127_MONOMER or MetaCyc_GJU4_279_MONOMER or MetaCyc_GJU4_307_MONOMER

5. MNXR6776_i, EC 4.1.1.31
   oxaloacetate + phosphate ⇌ bicarbonate + phosphoenolpyruvate  (intracellular)

6. MNXR62608_i, EC 4.1.1.32
   CO(2) + phosphoenolpyruvate + IDP ⇌ ITP(3-) + oxaloacetate  (intracellular)
   Genes: MetaCyc_GJU4_751_MONOMER

7. MNXR37177_i, EC 1.1.5.4
   a quinone + (S)-malate ⇌ a quinol + oxaloacetate  (intracellular)
   Genes: MetaCyc_GJU4_397_MONOMER

8. MNXR61613_i, EC 2.7.3.9
   pyruvate + 3'-phospho-L-histidine ⇌ a [protein]-L-histidine + phosphoenolpyruvate  (intracellular)
   Genes: MetaCyc_GJU4_355_MONOMER

9. MNXR61943_i, EC 2.3.1.85
   H(+) + acetyl-CoA(4-) + NADPH + malonyl-CoA ⇌ CoA + CO(2) + oleate + NADP(+)  (intracellular)
   Genes: MetaCyc_GJU4_863_MONOMER

10. MNXR63219_i
   H(+) + a 2(R)-hydroperoxy fatty acid ⇌ CO(2) + H2O + fatty aldehyde  (intracellular)

11. pyruvate carboxy-lyase (acetaldehyde-forming) (MNXR4550_i), EC 4.1.1.1, 4.1.1.7, 4.1.1.72, 4.1.1.74, 4.1.1.82
   H(+) + pyruvate ⇌ CO(2) + acetaldehyde  (intracellular)
   Genes: MetaCyc_GJU4_89_MONOMER
   KEGG R00224

12. MNXR63891_i, EC 4.1.2.5
   2-amino-3-hydroxybutanoic acid ⇌ glycine + acetaldehyde  (intracellular)
   Genes: MetaCyc_GJU4_458_MONOMER

13. MNXR22261_i, EC 1.4.3.19
   H(+) + 2-iminoacetate + hydrogen peroxide ⇌ glycine + dioxygen  (intracellular)

14. MNXR20389_i, EC 1.4.4.2
   glycine + a [glycine-cleavage complex H protein] N6-lipoyl-L-lysine ⇌ a [glycine-cleavage complex H protein] N6-aminomethyldihydrolipoyl-L-lysine + CO(2)  (intracellular)

15. MNXR20390_i, EC 2.1.2.10
   a [glycine-cleavage complex H protein] N6-aminomethyldihydrolipoyl-L-lysine + (6S)-5,6,7,8-tetrahydrofolate ⇌ a [glycine-cleavage complex H protein] N6-dihydrolipoyl-L-lysine + NH4(+) + (6R)-5,10-methylenetetrahydrofolate  (intracellular)

16. MNXR23378_i, EC 1.8.1.4
   H(+) + NADH(2-) + a [glycine-cleavage complex H protein] N6-lipoyl-L-lysine ⇌ a [glycine-cleavage complex H protein] N6-dihydrolipoyl-L-lysine + NAD(+)  (intracellular)
   Genes: MetaCyc_GJU4_588_MONOMER

17. MNXR22552_i, EC 1.1.1.-
   NADH(2-) + CO(2) + D-ribulose 5-phosphate(2-) ⇌ 6-phosphonatooxy-D-gluconate + NAD(+)  (intracellular)

18. MNXR61625_i
   CoA + 2-oxoglutarate + NAD(+) ⇌ NADH(2-) + CO(2) + succinyl-CoA  (intracellular)
   Genes: MetaCyc_GJU4_57_MONOMER

19. MNXR64187_i, EC 6.2.1.5
   ADP + phosphate + succinyl-CoA ⇌ CoA + succinate(2-) + ATP  (intracellular)
   Genes: MetaCyc_GJU4_874_MONOMER or MetaCyc_GJU4_875_MONOMER

20. MNXR64188_i, EC 6.2.1.4
   H(+) + CoA + succinate(2-) + GTP ⇌ GDP(2-) + phosphate + succinyl-CoA  (intracellular)
   Genes: MetaCyc_GJU4_874_MONOMER or MetaCyc_GJU4_875_MONOMER

21. MNXR63852_i, EC 2.3.1.61
   H(+) + a [2-oxoglutarate dehydrogenase E2 protein] N6-dihydrolipoyl-L-lysine + succinyl-CoA ⇌ CoA + a [2-oxoglutarate dehydrogenase E2 protein] N6-S-succinyldihydrolipoyl-L-lysine  (intracellular)
   Genes: MetaCyc_GJU4_57_MONOMER

22. MNXR19607_i, EC 1.2.4.2
   2 H(+) + a [2-oxoglutarate dehydrogenase E2 protein] N6-lipoyl-L-lysine + 2-oxoglutarate ⇌ a [2-oxoglutarate dehydrogenase E2 protein] N6-S-succinyldihydrolipoyl-L-lysine + CO(2)  (intracellular)
   Genes: MetaCyc_GJU4_57_MONOMER or MetaCyc_GJU4_89_MONOMER

23. 2-oxo-acid carboxy-lyase (aldehyde-forming) (MNXR14641_i), EC 4.1.1.1
   H(+) + a 2-oxocarboxylate ⇌ CO(2) + aldehyde  (intracellular)
   Genes: MetaCyc_GJU4_89_MONOMER
   KEGG R00636

24. MNXR61944_i, EC 2.3.1.86
   H(+) + NADH(2-) + acetyl-CoA(4-) + NADPH + malonyl-CoA ⇌ CoA + CO(2) + acyl-CoA + NADP(+) + NAD(+)  (intracellular)
   Genes: MetaCyc_GJU4_863_MONOMER

25. Acyl-CoA hydrolase (MNXR10704_i), EC 3.1.2.18, 3.1.2.19, 3.1.2.20
   H2O + acyl-CoA ⇌ H(+) + CoA + fatty acid anion  (intracellular)
   Genes: MetaCyc_GJU4_566_MONOMER
   KEGG R00383

26. MNXR37414_i, EC 2.3.1.47
   H(+) + a pimelyl-[acp] + L-alanine zwitterion ⇌ 8-amino-7-oxononanoic acid zwitterion + CO(2) + holo-[acyl-carrier protein]  (intracellular)
   Genes: MetaCyc_GJU4_826_MONOMER

27. MNXR38093_i, EC 2.3.1.191
   H(+) + UDP-2,3-bis(3-hydroxytetradecanoyl)-D-glucosamine(2-) + holo-[acyl-carrier protein] ⇌ UDP-3-O-[(3R)-3-hydroxytetradecanoyl]-D-glucosamine(1-) + an (3R)-3-hydroxymyristoyl-[acp]  (intracellular)
   Genes: MetaCyc_GJU4_257_MONOMER

28. MNXR23879_i, EC 4.2.1.59
   H2O + a trans tetradec-2-enoyl-[acp] ⇌ an (3R)-3-hydroxymyristoyl-[acp]  (intracellular)
   Genes: MetaCyc_GJU4_563_MONOMER or MetaCyc_GJU4_863_MONOMER

29. MNXR23878_i, EC 1.1.1.100
   H(+) + NADPH + a 3-oxo-myristoyl-[acp] ⇌ NADP(+) + an (3R)-3-hydroxymyristoyl-[acp]  (intracellular)
   Genes: MetaCyc_GJU4_251_MONOMER or MetaCyc_GJU4_863_MONOMER

30. MNXR38095_i, EC 2.3.1.129
   UDP-N-acetyl-alpha-D-glucosamine(2-) + an (3R)-3-hydroxymyristoyl-[acp] ⇌ UDP-3-O-[(3R)-3-hydroxytetradecanoyl]-N-acetyl-alpha-D-glucosamine + holo-[acyl-carrier protein]  (intracellular)
   Genes: MetaCyc_GJU4_562_MONOMER

31. MNXR37413_i, EC 2.3.1.41
   a 3-oxo-pimelyl-[acp] methyl ester + CO(2) + holo-[acyl-carrier protein] ⇌ a glutaryl-[acp] methyl ester + a malonyl-[acp]  (intracellular)

32. MNXR21508_i, EC 1.3.1.10
   H(+) + an enoylglutaryl-[acp] methyl ester + NADPH ⇌ a glutaryl-[acp] methyl ester + NADP(+)  (intracellular)

33. RXN-14014
   (4S)-4-hydroxy-2,3,4,5-tetrahydro-(2S)-dipicolinate + NADPH + H(+) ⇌ (S)-2,3,4,5-tetrahydrodipicolinate(2-) + NADP(+) + H2O  (intracellular)
   Genes: MetaCyc_GJU4_385_MONOMER

34. MNXR62989_i, EC 1.1.1.100
   H(+) + NADPH + 3-oxo-docosapentaenoyl-CoA ⇌ NADP(+) + 3-hydroxy-docosapentaenoyl-CoA  (intracellular)
   Genes: MetaCyc_GJU4_251_MONOMER

35. MNXR5632_i, EC 1.1.1.-, 1.1.1.42
   H(+) + oxalatosuccinate(3-) + NADPH ⇌ D-threo-isocitrate(3-) + NADP(+)  (intracellular)

36. MNXR444_i, EC 4.2.1.3
   H2O + cis-aconitate(3-) ⇌ D-threo-isocitrate(3-)  (intracellular)

37. MNXR3069_i, EC 1.1.1.42
   D-threo-isocitrate(3-) + NADP(+) ⇌ CO(2) + 2-oxoglutarate + NADPH  (intracellular)

38. R09094 (MNXR55423_i)
   H(+) + formate ⇌ CO(2) + H2  (intracellular)
   KEGG R09094

39. MNXR61463_i, EC 1.2.4.4
   H(+) + 3-methyl-2-oxobutanoate + an [apo BCAA dehydrogenase E2 protein] N6-lipoyl-L-lysine ⇌ an [apo BCAA dehydrogenase E2 protein] N6-S-[2-methylpropanoyl]dihydrolipoyl-L-lysine + CO(2)  (intracellular)
   Genes: MetaCyc_GJU4_360_MONOMER

40. MNXR19382_i, EC 2.3.1.168
   isobutyryl-CoA + an [apo BCAA dehydrogenase E2 protein] N6-dihydrolipoyl-L-lysine ⇌ an [apo BCAA dehydrogenase E2 protein] N6-S-[2-methylpropanoyl]dihydrolipoyl-L-lysine + CoA  (intracellular)
   Genes: MetaCyc_GJU4_360_MONOMER

41. MNXR24112_i, EC 1.2.4.1
   H(+) + pyruvate + a [pyruvate dehydrogenase E2 protein] N6-lipoyl-L-lysine ⇌ CO(2) + a [pyruvate dehydrogenase E2 protein] N6-S-acetyldihydrolipoyl-L-lysine  (intracellular)
   Genes: MetaCyc_GJU4_259_MONOMER or MetaCyc_GJU4_260_MONOMER or MetaCyc_GJU4_261_MONOMER

42. MNXR62612_i
   Thiamine diphosphate + a [pyruvate dehydrogenase E2 protein] N6-S-acetyldihydrolipoyl-L-lysine ⇌ a [pyruvate dehydrogenase E2 protein] N6-lipoyl-L-lysine + 2-Hydroxyethyl-ThPP  (intracellular)
   Genes: MetaCyc_GJU4_259_MONOMER or MetaCyc_GJU4_260_MONOMER or MetaCyc_GJU4_261_MONOMER

43. MNXR24110_i, EC 1.8.1.4
   H(+) + NADH(2-) + a [pyruvate dehydrogenase E2 protein] N6-lipoyl-L-lysine ⇌ a [pyruvate dehydrogenase E2 protein] N6-dihydrolipoyl-L-lysine + NAD(+)  (intracellular)
   Genes: MetaCyc_GJU4_259_MONOMER or MetaCyc_GJU4_260_MONOMER or MetaCyc_GJU4_261_MONOMER or MetaCyc_GJU4_588_MONOMER

44. MNXR24111_i, EC 2.3.1.12
   CoA + a [pyruvate dehydrogenase E2 protein] N6-S-acetyldihydrolipoyl-L-lysine ⇌ a [pyruvate dehydrogenase E2 protein] N6-dihydrolipoyl-L-lysine + acetyl-CoA(4-)  (intracellular)
   Genes: MetaCyc_GJU4_259_MONOMER or MetaCyc_GJU4_260_MONOMER or MetaCyc_GJU4_261_MONOMER

45. MNXR61851_i, EC 2.3.1.9
   CoA + acetoacetyl-CoA ⇌ 2 acetyl-CoA(4-)  (intracellular)

46. MNXR19386_i, EC 2.3.1.180
   CoA + CO(2) + an acetoacetyl-[acp] ⇌ acetyl-CoA(4-) + a malonyl-[acp]  (intracellular)
   Genes: MetaCyc_GJU4_253_MONOMER or MetaCyc_GJU4_819_MONOMER

47. MNXR62388_i, EC 2.3.1.180
   a 3-oxo-glutaryl-[acp] methyl ester + CoA + CO(2) ⇌ a malonyl-[acp] + malonyl-CoA methyl ester  (intracellular)

48. MNXR62017_i, EC 2.3.1.39
   H(+) + holo-[acyl-carrier protein] + malonyl-CoA ⇌ CoA + a malonyl-[acp]  (intracellular)
   Genes: MetaCyc_GJU4_252_MONOMER or MetaCyc_GJU4_863_MONOMER

49. MNXR47463_i, EC 2.3.1.41
   CO(2) + an acetoacetyl-[acp] + holo-[acyl-carrier protein] ⇌ acetyl-[acyl-carrier protein] + a malonyl-[acp]  (intracellular)
   Genes: MetaCyc_GJU4_253_MONOMER or MetaCyc_GJU4_819_MONOMER or MetaCyc_GJU4_863_MONOMER

50. MNXR37884_i, EC 2.3.1.41
   CO(2) + a 3-oxo-myristoyl-[acp] + holo-[acyl-carrier protein] ⇌ a dodecanoyl-[acp] + a malonyl-[acp]  (intracellular)
   Genes: MetaCyc_GJU4_863_MONOMER

51. MNXR36837_i, EC 2.3.1.41
   CO(2) + a 3-oxoacyl-[acp] + holo-[acyl-carrier protein] ⇌ a 2,3,4-saturated fatty acyl-[acp] + a malonyl-[acp]  (intracellular)
   Genes: MetaCyc_GJU4_253_MONOMER or MetaCyc_GJU4_819_MONOMER or MetaCyc_GJU4_863_MONOMER

52. MNXR20331_i, EC 1.3.1.10
   H(+) + a trans-2-enoyl-[acyl-carrier protein] + NADPH ⇌ NADP(+) + a 2,3,4-saturated fatty acyl-[acp]  (intracellular)
   Genes: MetaCyc_GJU4_863_MONOMER

53. MNXR63931_i, EC 2.3.1.51
   a 1,2-diacylglycerol-3-phosphate + holo-[acyl-carrier protein] ⇌ 1-acyl-sn-glycerol 3-phosphate + a 2,3,4-saturated fatty acyl-[acp]  (intracellular)

54. acyl-ACP:sn-glycerol-3-phosphate 1-O-acyltransferase (MNXR61130_i), EC 2.3.1.15
   sn-glycerol 3-phosphate(2-) + acyl-[acyl-carrier protein] ⇌ 1-acyl-sn-glycerol 3-phosphate + holo-[acyl-carrier protein]  (intracellular)
   Genes: MetaCyc_GJU4_858_MONOMER
   KEGG R09380

55. acyl-ACP:1-acyl-sn-glycerol-3-phosphate 2-O-acyltransferase (MNXR61131_i), EC 2.3.1.51
   a 1,2-diacylglycerol-3-phosphate + holo-[acyl-carrier protein] ⇌ 1-acyl-sn-glycerol 3-phosphate + acyl-[acyl-carrier protein]  (intracellular)
   Genes: MetaCyc_GJU4_480_MONOMER or MetaCyc_GJU4_824_MONOMER
   KEGG R09381

56. RXN-13835
   acyl-[acyl-carrier protein] + a reduced flavodoxin + dioxygen ⇌ a 7-hydroxy-long-chain acyl-[acp]: + an oxidized flavodoxin + H2O  (intracellular)

57. RXN-13837
   7-oxoheptanoyl-[acyl-carrier-protein]: + an oxidized flavodoxin + H2O ⇌ a pimelyl-[acp] + a reduced flavodoxin + H(+)  (intracellular)

58. MNXR21513_i, EC 3.1.1.85
   H(+) + a pimelyl-[acp] + methanol ⇌ a pimelyl-[acp] methyl ester + H2O  (intracellular)

59. MNXR21512_i, EC 1.3.1.10
   H(+) + an enoylpimelyl-[acp] methyl ester + NADPH ⇌ a pimelyl-[acp] methyl ester + NADP(+)  (intracellular)

60. MNXR36761_i, EC 1.14.13.-
   H2O + NADP(+) + 6-methoxy-2-octaprenylhydroquinone ⇌ H(+) + 2-methoxy-6-(all-trans-octaprenyl)phenol + dioxygen + NADPH  (intracellular)

61. MNXR22215_i
   2 Fe(2+) + 2 dioxygen ⇌ 2 Fe(3+) + 2 superoxide  (intracellular)

62. MNXR62621_i
   H(+) + Fe(2+) + hydrogen peroxide ⇌ Fe(3+) + H2O + hydroxyl  (intracellular)

63. MNXR62372_i
   H(+) + 8-oxo-dGTP ⇌ dGTP(3-) + hydroxyl  (intracellular)

64. MNXR62371_i
   H(+) + 8-oxo-GTP ⇌ GTP + hydroxyl  (intracellular)

65. MNXR24366_i
   H2O + dGTP(3-) + an oxidized flavodoxin ⇌ a reduced flavodoxin + GTP  (intracellular)

66. RXN-13991
   a 7,8-dihydroxy-long-chain acyl-[acp]: + dioxygen + a reduced flavodoxin ⇌ 7-oxoheptanoyl-[acyl-carrier-protein]: + an n-alkanal + 2 H2O + an oxidized flavodoxin  (intracellular)

67. RXN-13834
   acyl-[acyl-carrier protein] + 2 a reduced flavodoxin + 3 dioxygen ⇌ a pimelyl-[acp] + an n-alkanal + 2 an oxidized flavodoxin + 3 H2O + H(+)  (intracellular)

68. RXN-13836
   a 7-hydroxy-long-chain acyl-[acp]: + a reduced flavodoxin + dioxygen ⇌ a 7,8-dihydroxy-long-chain acyl-[acp]: + an oxidized flavodoxin + H2O  (intracellular)

69. MNXR24365_i
   H2O + dATP + an oxidized flavodoxin ⇌ ATP + a reduced flavodoxin  (intracellular)

70. superoxide:superoxide oxidoreductase (MNXR4893_i), EC 1.15.1.1
   2 H(+) + 2 superoxide ⇌ hydrogen peroxide + dioxygen  (intracellular)
   Genes: MetaCyc_GJU4_308_MONOMER
   KEGG R00275

71. MNXR62055_i, EC 1.14.-.-
   H2O + 3-demethylubiquinol-8 + an oxidized electron acceptor ⇌ 5-methoxy-2-methyl-3-octaprenylhydroquinone + AH2 + dioxygen  (intracellular)

72. MNXR36762_i, EC 2.1.1.201
   H(+) + 5-methoxy-2-methyl-3-octaprenylhydroquinone + S-adenosyl-L-homocysteine ⇌ S-adenosyl-L-methionine + 6-methoxy-2-octaprenylhydroquinone  (intracellular)
   Genes: MetaCyc_GJU4_454_MONOMER

73. MNXR57578_i, EC 4.1.99.19
   2 H(+) + 2-iminoacetate + 5'-deoxyadenosine + L-methionine zwitterion + 4-methylphenol + an oxidized electron acceptor ⇌ S-adenosyl-L-methionine + AH2 + L-tyrosine zwitterion  (intracellular)

74. MNXR710_i, EC 2.1.1.163
   H(+) + S-adenosyl-L-homocysteine + menaquinol-8 ⇌ S-adenosyl-L-methionine + 2-demethylmenaquinol-8  (intracellular)
   Genes: MetaCyc_GJU4_454_MONOMER

75. S-adenosyl-L-methionine:tRNA 5-methylaminomethyl-2-thiouridine methyltransferase (MNXR59168_i), EC 2.1.1.61
   H(+) + S-adenosyl-L-homocysteine + tRNA containing 5-methylaminomethyl-2-thiouridylate ⇌ S-adenosyl-L-methionine + a tRNA containing 5-aminomethyl-2-thiouridine  (intracellular)
   Genes: MetaCyc_GJU4_301_MONOMER
   KEGG R00601

76. MNXR62389_i, EC 2.1.1.197
   S-adenosyl-L-homocysteine + malonyl-CoA methyl ester ⇌ S-adenosyl-L-methionine + malonyl-CoA  (intracellular)

77. MNXR63795_i, EC 2.3.1.41
   H(+) + a decanoyl-[acp] + malonyl-CoA ⇌ CoA + CO(2) + a 3-oxo-dodecanoyl-[acp]  (intracellular)
   Genes: MetaCyc_GJU4_863_MONOMER

78. MNXR23874_i, EC 1.1.1.100
   H(+) + NADPH + a 3-oxo-dodecanoyl-[acp] ⇌ a (R)-3-hydroxydodecanoyl-[acp] + NADP(+)  (intracellular)
   Genes: MetaCyc_GJU4_251_MONOMER or MetaCyc_GJU4_863_MONOMER

79. MNXR23875_i, EC 4.2.1.59
   H2O + a trans dodec-2-enoyl-[acp] ⇌ a (R)-3-hydroxydodecanoyl-[acp]  (intracellular)

80. MNXR64079_i, EC 1.1.1.100
   H(+) + a cis,cis-delta17,29-3-oxo-C48:2-[acp] + NADPH ⇌ a cis,cis-delta17,29-3-hydroxyC48:2-[acp] + NADP(+)  (intracellular)
   Genes: MetaCyc_GJU4_251_MONOMER

81. MNXR64035_i, EC 1.1.1.100
   H(+) + a cis-delta9-3-oxo-C28:1-[acp] + NADPH ⇌ a cis-delta9-3-hydroxyC28:1-[acp] + NADP(+)  (intracellular)
   Genes: MetaCyc_GJU4_251_MONOMER

82. MNXR64021_i, EC 1.1.1.100
   H(+) + a cis-delta11-3-oxo-C30:1-[acp] + NADPH ⇌ a cis-delta11-3-hydroxyC30:1-[acp] + NADP(+)  (intracellular)
   Genes: MetaCyc_GJU4_251_MONOMER

83. MNXR64043_i, EC 1.1.1.100
   H(+) + a cis-delta21-3-oxo-C40:1-[acp] + NADPH ⇌ a cis-delta21-3-hydroxyC40:1-[acp] + NADP(+)  (intracellular)
   Genes: MetaCyc_GJU4_251_MONOMER

84. MNXR64012_i, EC 1.1.1.100
   H(+) + a cis-delta19-3-oxo-C38:1-[acp] + NADPH ⇌ a cis-delta19-3-hydroxyC38:1-[acp] + NADP(+)  (intracellular)
   Genes: MetaCyc_GJU4_251_MONOMER

85. MNXR64031_i, EC 1.1.1.100
   H(+) + a cis,cis-delta13,25-3-oxo-C44:2-[acp] + NADPH ⇌ a cis,cis-delta13,25-3-hydroxyC44:2-[acp] + NADP(+)  (intracellular)
   Genes: MetaCyc_GJU4_251_MONOMER

86. MNXR23892_i, EC 1.1.1.100
   H(+) + a 3-oxo-cis-vaccenoyl-[acp] + NADPH ⇌ a (R)-3-hydroxy-cis-vaccenoyl-[acp] + NADP(+)  (intracellular)
   Genes: MetaCyc_GJU4_251_MONOMER

87. MNXR23893_i, EC 4.2.1.59
   a (R)-3-hydroxy-cis-vaccenoyl-[acp] ⇌ a cis-vaccen-2-enoyl-[acp] + H2O  (intracellular)

88. MNXR23894_i
   H(+) + a cis-vaccen-2-enoyl-[acp] + NADPH ⇌ a cis-vaccenoyl-[acp] + NADP(+)  (intracellular)

89. MNXR37890_i, EC 3.1.2.14
   H(+) + cis-vaccenate + holo-[acyl-carrier protein] ⇌ a cis-vaccenoyl-[acp] + H2O  (intracellular)

90. MNXR20965_i, EC 1.1.1.100
   H(+) + a 3-oxo-cis-≈íî7-tetradecenoyl-[acp] + NADPH ⇌ a 3R-hydroxy cis ≈íî7-tetradecenoyl-[acp] + NADP(+)  (intracellular)
   Genes: MetaCyc_GJU4_251_MONOMER

91. MNXR20966_i, EC 4.2.1.59
   a 3R-hydroxy cis ≈íî7-tetradecenoyl-[acp] ⇌ a trans-≈íî3-cis-≈íî7-tetradecenoyl-[acp] + H2O  (intracellular)

92. MNXR20967_i, EC 1.3.1.10
   H(+) + a trans-≈íî3-cis-≈íî7-tetradecenoyl-[acp] + NADPH ⇌ a cis-≈íî7-tetradecenoyl-[acp] + NADP(+)  (intracellular)

93. MNXR37316_i, EC 2.3.1.41
   a 3-oxo-cis-≈íî9-hexadecenoyl-[acp] + CO(2) + holo-[acyl-carrier protein] ⇌ a cis-≈íî7-tetradecenoyl-[acp] + a malonyl-[acp]  (intracellular)

94. MNXR37831_i
   3 H2O + isobutyryl-CoA + 2 a malonyl-[acp] ⇌ CoA + 4 dioxygen + 8-methylnonenoate + 2 holo-[acyl-carrier protein]  (intracellular)
   Genes: MetaCyc_GJU4_863_MONOMER

95. MNXR38007_i, EC 2.3.1.51
   1-palmitoyl-sn-glycerol 3-phosphate + a palmitoyl-[acp] ⇌ dipalmitoyl phosphatidate + holo-[acyl-carrier protein]  (intracellular)

96. MNXR37931_i
   a cis-≈íî3-decenoyl-[acp] + a malonyl-[acp] ⇌ a 3-oxo-cis-≈íî5-dodecenoyl-[acp] + CO(2) + holo-[acyl-carrier protein]  (intracellular)
   Genes: MetaCyc_GJU4_253_MONOMER or MetaCyc_GJU4_819_MONOMER

97. MNXR24130_i, EC 1.1.1.100
   H(+) + a 3-oxo-cis-≈íî5-dodecenoyl-[acp] + NADPH ⇌ a 3R-hydroxy cis ≈íî5-dodecenoyl-[acp] + NADP(+)  (intracellular)
   Genes: MetaCyc_GJU4_251_MONOMER

98. MNXR24131_i, EC 4.2.1.59
   a trans-≈íî3-cis-≈íî5-dodecenoyl-[acp] + H2O ⇌ a 3R-hydroxy cis ≈íî5-dodecenoyl-[acp]  (intracellular)

99. MNXR64085_i, EC 1.1.1.100
   H(+) + a cis,cis-delta11,29-3-oxo-C48:2-[acp] + NADPH ⇌ a cis,cis-delta11,29-3-hydroxy C48:2-[acp] + NADP(+)  (intracellular)
   Genes: MetaCyc_GJU4_251_MONOMER

100. MNXR64074_i, EC 1.1.1.100
   H(+) + a cis,cis-delta21,39-3-oxo-C58:2-[acp] + NADPH ⇌ a cis,cis-delta21,39-3-hydroxyC58:2-[acp] + NADP(+)  (intracellular)
   Genes: MetaCyc_GJU4_251_MONOMER

101. MNXR64040_i, EC 1.1.1.100
   H(+) + a cis,cis-delta7,19-3-oxo-C38:2-[acp] + NADPH ⇌ a cis,cis-delta7,19-3-hydroxyC38:2-[acp] + NADP(+)  (intracellular)
   Genes: MetaCyc_GJU4_251_MONOMER

102. MNXR21510_i, EC 1.1.1.100
   H(+) + a 3-oxo-pimelyl-[acp] methyl ester + NADPH ⇌ a 3R-hydroxypimelyl-[acp] methyl ester + NADP(+)  (intracellular)
   Genes: MetaCyc_GJU4_251_MONOMER

103. MNXR21511_i, EC 4.2.1.59
   a 3R-hydroxypimelyl-[acp] methyl ester ⇌ an enoylpimelyl-[acp] methyl ester + H2O  (intracellular)

104. MNXR64091_i, EC 1.1.1.100
   H(+) + a cis,cis-delta19,31-3-oxo-C50:2-[acp] + NADPH ⇌ a cis,cis-delta19,31-3-hydroxyC50:2-[acp] + NADP(+)  (intracellular)
   Genes: MetaCyc_GJU4_251_MONOMER

105. MNXR24442_i, EC 1.1.1.100
   NADPH + a 3-oxo-behenoyl-[acp] ⇌ NADP(+) + a (R)-3-hydroxybehenoyl-[acp]  (intracellular)
   Genes: MetaCyc_GJU4_251_MONOMER

106. MNXR24505_i, EC 4.2.1.-
   H2O + a trans-docos-2-enoyl-[acp] ⇌ a (R)-3-hydroxybehenoyl-[acp]  (intracellular)

107. MNXR64024_i, EC 1.1.1.100
   H(+) + a cis,cis-delta5,23-3-oxo-C42:2-[acp] + NADPH ⇌ a cis,cis-delta5,23-3-hydroxyC42:2-[acp] + NADP(+)  (intracellular)
   Genes: MetaCyc_GJU4_251_MONOMER

108. MNXR64017_i, EC 1.1.1.100
   H(+) + a cis,cis-delta15,33-3-oxo-C52:2-[acp] + NADPH ⇌ a cis,cis-delta15,33-3-hydroxy C52:2-[acp] + NADP(+)  (intracellular)
   Genes: MetaCyc_GJU4_251_MONOMER

109. MNXR23932_i, EC 1.1.1.100
   H(+) + a 3-oxo-stearoyl-[acp] + NADPH ⇌ a (R)-3-hydroxystearoyl-[acp] + NADP(+)  (intracellular)
   Genes: MetaCyc_GJU4_251_MONOMER

110. MNXR23933_i, EC 4.2.1.59
   a trans-octadec-2-enoyl-[acp] + H2O ⇌ a (R)-3-hydroxystearoyl-[acp]  (intracellular)

111. MNXR64080_i, EC 1.1.1.100
   H(+) + a cis-delta5-3-oxo-C24:1-[acp] + NADPH ⇌ a cis-delta5-3-hydroxyC24:1-[acp] + NADP(+)  (intracellular)
   Genes: MetaCyc_GJU4_251_MONOMER

112. MNXR64056_i, EC 1.1.1.100
   H(+) + a cis,cis-delta7,25-3-oxo-C44:2-[acp] + NADPH ⇌ a cis,cis-delta7,25-3-hydroxyC44:2-[acp] + NADP(+)  (intracellular)
   Genes: MetaCyc_GJU4_251_MONOMER

113. MNXR20969_i, EC 1.1.1.100
   H(+) + a 3-oxo-cis-≈íî9-hexadecenoyl-[acp] + NADPH ⇌ a 3R-hydroxy cis ≈íî9-hexadecenoyl-[acp] + NADP(+)  (intracellular)
   Genes: MetaCyc_GJU4_251_MONOMER

114. MNXR20970_i, EC 4.2.1.59
   a 3R-hydroxy cis ≈íî9-hexadecenoyl-[acp] ⇌ a trans-≈íî3-cis-≈íî9-hexadecenoyl-[acp] + H2O  (intracellular)

115. MNXR20971_i, EC 1.3.1.10
   H(+) + a trans-≈íî3-cis-≈íî9-hexadecenoyl-[acp] + NADPH ⇌ NADP(+) + a palmitoleoyl-[acp]  (intracellular)

116. MNXR37888_i, EC 3.1.2.14
   H2O + a palmitoleoyl-[acp] ⇌ H(+) + holo-[acyl-carrier protein] + palmitoleate  (intracellular)

117. MNXR37315_i, EC 2.3.1.41
   a 3-oxo-cis-≈íî7-tetradecenoyl-[acp] + CO(2) + holo-[acyl-carrier protein] ⇌ a cis-≈íî5-dodecenoyl-[acp] + a malonyl-[acp]  (intracellular)

118. MNXR24132_i, EC 1.3.1.10
   H(+) + a trans-≈íî3-cis-≈íî5-dodecenoyl-[acp] + NADPH ⇌ a cis-≈íî5-dodecenoyl-[acp] + NADP(+)  (intracellular)

119. MNXR64086_i, EC 1.1.1.100
   H(+) + a cis-delta17-3-oxo-C36:1-[acp] + NADPH ⇌ a cis-delta17-3-hydroxyC36:1-[acp] + NADP(+)  (intracellular)
   Genes: MetaCyc_GJU4_251_MONOMER

120. MNXR62733_i, EC 1.1.1.100
   H(+) + NADPH + 3-oxo-eicosatrienoyl-CoA ⇌ NADP(+) + 3-hydroxy-eicosatrienoyl-CoA  (intracellular)
   Genes: MetaCyc_GJU4_251_MONOMER

121. MNXR64075_i, EC 1.1.1.100
   H(+) + a cis,cis-delta11,23-3-oxo-C42:2-[acp] + NADPH ⇌ a cis,cis-delta11,23-3-hydroxyC42:2-[acp] + NADP(+)  (intracellular)
   Genes: MetaCyc_GJU4_251_MONOMER

122. MNXR64058_i, EC 1.1.1.100
   H(+) + a cis,cis-delta5,17-3-oxo-C36:2-[acp] + NADPH ⇌ a cis,cis-delta5,17-3-hydroxyC36:2[acp] + NADP(+)  (intracellular)
   Genes: MetaCyc_GJU4_251_MONOMER

123. MNXR64025_i, EC 1.1.1.100
   H(+) + a cis,cis-delta17,35-3-oxo-C54:2-[acp] + NADPH ⇌ a cis,cis-delta17,35-3-hydroxyC54:2-[acp] + NADP(+)  (intracellular)
   Genes: MetaCyc_GJU4_251_MONOMER

124. MNXR64037_i, EC 1.1.1.100
   H(+) + a cis,cis-delta9,21-3-oxo-C40:2-[acp] + NADPH ⇌ a cis,cis-delta9,21-3-hydroxyC40:2-[acp] + NADP(+)  (intracellular)
   Genes: MetaCyc_GJU4_251_MONOMER

125. MNXR64011_i, EC 1.1.1.100
   H(+) + a cis,cis-delta13,31-3-oxo-C50:2-[acp] + NADPH ⇌ a cis,cis-delta13,31-3-hydroxy C50:2-[acp] + NADP(+)  (intracellular)
   Genes: MetaCyc_GJU4_251_MONOMER